One subsystem of UTI89 (AuReMe/MeneVal), a genome-scale metabolic model of an organism or community that the file does not name: 5 reactions and 4 genes.

reaction | equation | compartment | EC | gene rule | PMID
Ornithine--oxo-glutarate aminotransferase | L-ornithine + 2-oxoglutarate <=> L-glutamate + L-glutamate-5-semialdehyde | cytosol | - | UTI89_C3511 | -
glutamate 5-kinase | L-glutamate + ATP => γ-L-glutamyl 5-phosphate + ADP | cytosol | - | UTI89_C0283 | -
gamma-glutamyl phosphate reductase | γ-L-glutamyl 5-phosphate + NADPH + H+ => NADP+ + L-glutamate-5-semialdehyde + phosphate | cytosol | - | UTI89_C0284 | -
L-glutamate 5-semialdehyde dehydratase (spontaneous) | H+ + H2O + (S)-1-pyrroline-5-carboxylate <=> L-glutamate-5-semialdehyde | cytosol | - | - | -
RXN-14903 | L-proline + an electron-transfer quinone => (S)-1-pyrroline-5-carboxylate + an electron-transfer quinol + H+ | cytosol | - | UTI89_C1077 | -

Subsystem: L-Ndelta-acetylornithine biosynthesis